One subsystem of E. coli iJR904 (bioasp/meneco-pp), a genome-scale metabolic model of an organism or community that the file does not name: 18 reactions.
The model file names no subsystems; reactions are grouped by the subsystem or pathway that their identifiers have in BiGG, VMH, KEGG or MetaCyc, so a group may be only a fragment of its pathway.

reaction | equation | compartment | EC | gene rule | PMID
Alanyl-tRNA synthetase | ala-L + ATP C10H12N5O13P3 + TRNA(Ala) → Diphosphate + AMP C10H12N5O7P + L-Alanyl-tRNA(Ala) | cytosol | 6.1.1.7 | - | -
Asparaginyl-tRNA synthetase | asn-L + ATP C10H12N5O13P3 + TRNA Asn C10H17O10PR2 → L-Asparaginyl-tRNA(Asn) + Diphosphate + AMP C10H12N5O7P | cytosol | 6.1.1.22 | - | -
Aspartyl-tRNA synthetase | asp-L + ATP C10H12N5O13P3 + TRNA(Asp) → L-Aspartyl-tRNA(Asp) + Diphosphate + AMP C10H12N5O7P | cytosol | 6.1.1.12, 6.1.1.23 | - | -
Cysteinyl-tRNA synthetase | ATP C10H12N5O13P3 + cys-L + TRNA(Cys) → Diphosphate + AMP C10H12N5O7P + L-Cysteinyl-tRNA(Cys) | cytosol | 6.1.1.15, 6.1.1.16 | - | -
Methionyl-tRNA formyltransferase | 10-Formyltetrahydrofolate + L-Methionyl-tRNA (Met) → H+ + N-Formylmethionyl-tRNA + 5,6,7,8-Tetrahydrofolate | cytosol | 2.1.2.9 | - | -
Glutaminyl-tRNA synthetase | ATP C10H12N5O13P3 + gln-L + TRNA(Gln) → L-Glutaminyl-tRNA(Gln) + Diphosphate + AMP C10H12N5O7P | cytosol | 6.1.1.18 | - | -
Glycyl-tRNA synthetase | ATP C10H12N5O13P3 + Glycine + TRNA(Gly) → Glycyl-tRNA(Gly) + Diphosphate + AMP C10H12N5O7P | cytosol | 6.1.1.14 | - | -
Histidyl-tRNA synthetase | ATP C10H12N5O13P3 + his-L + TRNA(His) → L-Histidyl-tRNA(His) + Diphosphate + AMP C10H12N5O7P | cytosol | 6.1.1.21 | - | -
Isoleucyl-tRNA synthetase | ATP C10H12N5O13P3 + ile-L + TRNA(Ile) → Diphosphate + AMP C10H12N5O7P + L-Isoleucyl-tRNA(Ile) | cytosol | 6.1.1.5 | - | -
Leucyl-tRNA synthetase | ATP C10H12N5O13P3 + leu-L + TRNA(Leu) → Diphosphate + L-Leucyl-tRNA(Leu) + AMP C10H12N5O7P | cytosol | 6.1.1.4 | - | -
Lysyl-tRNA synthetase | ATP C10H12N5O13P3 + lys-L + TRNA(Lys) → L-Lysine-tRNA (Lys) + Diphosphate + AMP C10H12N5O7P | cytosol | 6.1.1.6 | - | -
Phenylalanyl-tRNA synthetase | ATP C10H12N5O13P3 + phe-L + TRNA(Phe) → L-Phenylalanyl-tRNA(Phe) + Diphosphate + AMP C10H12N5O7P | cytosol | 6.1.1.20 | - | -
Prolyl-tRNA synthetase | ATP C10H12N5O13P3 + pro-L + TRNA(Pro) → L-Prolyl-tRNA(Pro) + Diphosphate + AMP C10H12N5O7P | cytosol | 6.1.1.15 | - | -
Selenocysteine synthase | Selenophosphate → H+ + L-Selenocysteinyl-tRNA(Sec) + Phosphate | cytosol | 2.9.1.1 | - | -
Seryl-tRNA synthetase | ATP C10H12N5O13P3 + ser-L + TRNA(Ser) → L-Seryl-tRNA(Ser) + Diphosphate + AMP C10H12N5O7P | cytosol | 6.1.1.11 | - | -
Threonyl-tRNA synthetase | ATP C10H12N5O13P3 + thr-L + TRNA(Thr) → L-Threonyl-tRNA(Thr) + Diphosphate + AMP C10H12N5O7P | cytosol | 6.1.1.3 | - | -
Tyrosyl-tRNA synthetase | ATP C10H12N5O13P3 + TRNA(Tyr) + tyr-L → L-Tyrosyl-tRNA(Tyr) + Diphosphate + AMP C10H12N5O7P | cytosol | 6.1.1.1 | - | -
Valyl-tRNA synthetase | ATP C10H12N5O13P3 + TRNA(Val) + val-L → L-Valyl-tRNA(Val) + Diphosphate + AMP C10H12N5O7P | cytosol | 6.1.1.9 | - | -

Subsystem: tRNA charging